Ubiquinone and other terpenoid-quinone biosynthesis in an organism or community that the file does not name
Subsystem of model_aferrooxidans_v4_clone (jcapels/boimmg), a genome-scale metabolic model of an organism or community that the file does not name. It holds 15 reactions and 10 genes.

1. 2-Polyprenyl-3-methyl-5-hydroxy-6-methoxy-1,4-benzoquinone + S-Adenosyl-L-methionine <=> Ubiquinone + S-Adenosyl-L-homocysteine, EC 2.1.1.64
   2-Polyprenyl-3-methyl-5-hydroxy-6-methoxy-1,4-benzoquinone + S-Adenosyl-L-methionine <-> Ubiquinone + S-Adenosyl-L-homocysteine  (inside)
   Genes: AFER_RS02515

2. 2-Polyprenyl-6-hydroxyphenol + S-Adenosyl-L-methionine <=> 2-Polyprenyl-6-methoxyphenol + S-Adenosyl-L-homocysteine, EC 2.1.1.222
   2-Polyprenyl-6-hydroxyphenol + S-Adenosyl-L-methionine <-> 2-Polyprenyl-6-methoxyphenol + S-Adenosyl-L-homocysteine  (inside)
   Genes: AFER_RS02515

3. 2-Octaprenyl-3-methyl-5-hydroxy-6-methoxy-1,4-benzoquinone + S-Adenosyl-L-methionine <=> Ubiquinone-8 + S-Adenosyl-L-homocysteine, EC 2.1.1.64
   2-Octaprenyl-3-methyl-5-hydroxy-6-methoxy-1,4-benzoquinone + S-Adenosyl-L-methionine <-> Ubiquinone-8 + S-Adenosyl-L-homocysteine  (inside)
   Genes: AFER_RS02515

4. 2-Hexaprenyl-3-methyl-5-hydroxy-6-methoxy-1,4-benzoquinone + S-Adenosyl-L-methionine <=> Ubiquinone-6 + S-Adenosyl-L-homocysteine, EC 2.1.1.64
   S-Adenosyl-L-methionine + 2-Hexaprenyl-3-methyl-5-hydroxy-6-methoxy-1,4-benzoquinone <-> Ubiquinone-6 + S-Adenosyl-L-homocysteine  (inside)
   Genes: AFER_RS02515

5. 2-Octaprenyl-6-hydroxyphenol + S-Adenosyl-L-methionine <=> 2-Octaprenyl-6-methoxyphenol + S-Adenosyl-L-homocysteine, EC 2.1.1.222
   2-Octaprenyl-6-hydroxyphenol + S-Adenosyl-L-methionine <-> 2-Octaprenyl-6-methoxyphenol + S-Adenosyl-L-homocysteine  (inside)
   Genes: AFER_RS02515

6. S-Adenosyl-L-methionine + 3-Demethylubiquinone-9 <=> S-Adenosyl-L-homocysteine + Ubiquinone-9, EC 2.1.1.64
   3-Demethylubiquinone-9 + S-Adenosyl-L-methionine <-> S-Adenosyl-L-homocysteine + Ubiquinone-9  (inside)
   Genes: AFER_RS02515

7. Dehypoxanthine futalosine + S-Adenosyl-L-methionine <=> Cyclic dehypoxanthine futalosine + 5'-Deoxyadenosine + L-Methionine, EC 1.21.98.1
   Dehypoxanthine futalosine + S-Adenosyl-L-methionine <-> L-Methionine + 5\'-Deoxyadenosine + Cyclic dehypoxanthine futalosine  (inside)
   Genes: AFER_RS04640

8. all-trans-Polyprenyl diphosphate + 1,4-Dihydroxy-2-naphthoate <=> Demethylmenaquinol + Diphosphate + CO2, EC 2.5.1.74
   1,4-Dihydroxy-2-naphthoate + all-trans-Polyprenyl diphosphate <-> Diphosphate + Demethylmenaquinol + CO2  (inside)
   Genes: menA [AFER_RS08425]

9. Chorismate <=> Isochorismate, EC 5.4.4.2
   Chorismate <-> Isochorismate  (inside)
   Genes: AFER_RS10905

10. 2-Succinyl-5-enolpyruvyl-6-hydroxy-3-cyclohexene-1-carboxylate => (1R,6R)-6-Hydroxy-2-succinylcyclohexa-2,4-diene-1-carboxylate + Pyruvate, EC 4.2.99.20
   2-Succinyl-5-enolpyruvyl-6-hydroxy-3-cyclohexene-1-carboxylate -> Pyruvate + (1R,6R)-6-Hydroxy-2-succinylcyclohexa-2,4-diene-1-carboxylate  (inside)
   Genes: AFER_RS11245

11. (1R,6R)-6-Hydroxy-2-succinylcyclohexa-2,4-diene-1-carboxylate => 2-Succinylbenzoate + H2O, EC 4.2.1.113
   (1R,6R)-6-Hydroxy-2-succinylcyclohexa-2,4-diene-1-carboxylate -> H2O + 2-Succinylbenzoate  (inside)
   Genes: menC [AFER_RS10835]

12. ATP + 2-Succinylbenzoate + CoA => AMP + Diphosphate + 2-Succinylbenzoyl-CoA, EC 6.2.1.26
   2-Succinylbenzoate + ATP + CoA -> Diphosphate + 2-Succinylbenzoyl-CoA + AMP  (inside)
   Genes: AFER_RS08430

13. 2-Succinylbenzoyl-CoA => 1,4-Dihydroxy-2-naphthoyl-CoA + H2O, EC 4.1.3.36
   2-Succinylbenzoyl-CoA -> H2O + 1,4-Dihydroxy-2-naphthoyl-CoA  (inside)
   Genes: menB [AFER_RS01320]

14. 2-Succinylbenzoyl-CoA <=> Spirodilactone + CoA
   2-Succinylbenzoyl-CoA <-> Spirodilactone + CoA  (inside)

15. L-Tyrosine + 2-Oxoglutarate <=> 3-(4-Hydroxyphenyl)pyruvate + L-Glutamate, EC 2.6.1.57, 2.6.1.5, 2.6.1.1, 2.6.1.9
   L-Tyrosine + 2-Oxoglutarate <-> L-Glutamate + 3-(4-Hydroxyphenyl)pyruvate  (inside)
   Genes: hisC [AFER_RS05685] or AFER_RS07925

Genes: menB, AFER_RS02515, AFER_RS08430, menC, AFER_RS04640, menA, AFER_RS10905, AFER_RS11245, hisC, AFER_RS07925